Reactions with no subsystem in Staphylococcus aureus 16K
Subsystem of AGORA2 Staphylococcus aureus 16K, a genome-scale metabolic model of Staphylococcus aureus 16K, version 2.01. It holds 15 reactions and 21 genes.

1. ATP synthase (four protons for one ATP), EC 3.6.3.14
   ADP [cytosol] + 4 H+ [extracellular space] + phosphate [cytosol] => ATP [cytosol] + H2O [cytosol] + 3 H+ [cytosol]
   Genes: unknown gene and EOQ_RS04110 and EOQ_RS04115 and EOQ_RS04125 and unknown gene and EOQ_RS04120 and unknown gene and EOQ_RS04130 and unknown gene

2. cytochrome oxidase bd (ubiquinol-8: 2 protons), EC 1.10.3.14
   2 H+ [cytosol] + 0.5 O2 [cytosol] + Ubiquinol-8 [cytosol] => H2O [cytosol] + 2 H+ [extracellular space] + Ubiquinone-8 [cytosol]
   Genes: 908247.3.1917_19.peg or 908247.3.1918.peg

3. hydrogenase (ubiquinone-8: 2 protons), EC 1.12.99.6
   Hydrogen [cytosol] + 2 H+ [cytosol] + Ubiquinone-8 [cytosol] => 2 H+ [extracellular space] + Ubiquinol-8 [cytosol]
   Genes: EOQ_RS10400 and unknown genes

4. NADH dehydrogenase (ubiquinone-8 ), EC 1.6.5.3
   H+ + NADH + Ubiquinone-8 => NAD+ + Ubiquinol-8  (cytosol)
   Genes: (EOQ_RS01230 or EOQ_RS01245) or EOQ_RS13485

5. Nitrate reductase (Ubiquinol-8), EC 1.7.99.4
   2 H+ [cytosol] + Nitrate [cytosol] + Ubiquinol-8 [cytosol] => H2O [cytosol] + 2 H+ [extracellular space] + Nitrite [cytosol] + Ubiquinone-8 [cytosol]
   Genes: 908247.3.2056_3.peg or 908247.3.2057_4.peg or 908247.3.2058_2.peg or 908247.3.2059_1.peg

6. nitrite Reductase (NADH), EC 1.7.1.15
   5 H+ + 3 NADH + Nitrite => 2 H2O + 3 NAD+ + Ammonium  (cytosol)
   Genes: 908247.3.2061_52.peg or 908247.3.2062_49.peg

7. Nitrite reductase (NADP), EC 1.7.1.4
   5 H+ + 3 NADPH + Nitrite => 2 H2O + 3 NADP+ + Ammonium  (cytosol)
   Genes: 908247.3.2061_52.peg or 908247.3.2062_49.peg

8. Cytochrome oxidase, proton pump (Menaquinol), EC 1.10.3.12
   4 H+ [cytosol] + Menaquinol 8 [cytosol] + 0.5 O2 [cytosol] => H2O [cytosol] + 4 H+ [extracellular space] + Menaquinone 8 [cytosol]
   Genes: 908247.3.1942_12.peg or 908247.3.1943_11.peg or 908247.3.1944_9.peg or 908247.3.1945_10.peg

9. NADH dehydrogenase (menaquinone-8 & 0 protons), EC 1.6.5.3
   H+ + Menaquinone 8 + NADH => Menaquinol 8 + NAD+  (cytosol)
   Genes: (EOQ_RS01230 or EOQ_RS01245) or EOQ_RS13485

10. cytochrome oxidase bd (menaquinol-8: 2 protons), EC 1.10.3.12
   2 H+ [cytosol] + Menaquinol 8 [cytosol] + 0.5 O2 [cytosol] => H2O [cytosol] + 2 H+ [extracellular space] + Menaquinone 8 [cytosol]
   Genes: 908247.3.1917_19.peg or 908247.3.1918.peg

11. bio1
   0.0030965 10-Formyltetrahydrofolate + 0.0030965 2-Demethylmenaquinone 8 + 0.0030965 5-Methyltetrahydrofolate + 0.0030965 acyl carrier protein + 0.025011 Peptidoglycan polymer (n subunits) + 0.0030965 Adenosylcobalamin + 0.42793 L-alanine + 0.0030965 S-Adenosyl-L-methionine + 0.2467 L-arginine + 0.20083 L-asparagine + 0.20083 L-aspartate + 40.1102 ATP + 0.0030965 calcium(2+) + 0.0030965 Chloride + 0.010648 cardiolipin (tetraoctadecanoyl, n-C18:0) + 0.010648 cardiolipin (14-methyl-hexadecanoyl, anteiso-C17) + 0.010648 cardiolipin (15-methyl-hexadecanoyl, iso-C17) + 0.0030965 CoA + 0.0030965 Co2+ + 0.084104 CTP + 0.0030965 Cu2+ + 0.076147 L-cysteine + 0.021568 dATP + 0.010479 dCTP + 0.010479 dGTP + DNA replication + 0.021568 dTTP + 0.0030965 FAD + 0.0030965 Fe2+ + 0.0030965 Fe3+ + 0.21909 L-glutamine + 0.21909 L-glutamate + 0.50987 Glycine + 0.001806 glycerol teichoic acid (n=45), linked, unsubstituted + 0.001806 glycerol teichoic acid (n=45), linked, D-ala substituted + 0.001806 glycerol teichoic acid (n=45), linked, glucose substituted + 0.0030965 Reduced glutathione + 0.13541 GTP + 35.5403 H2O + 0.079264 L-histidine + 0.2418 L-isoleucine + 0.0030965 potassium + 0.37539 L-leucine + 0.28544 L-lysine + 0.1278 L-methionine + 0.0030965 magnesium + 0.0030965 Mn2+ + 0.0030965 Menaquinone 8 + 0.0030965 NAD+ + 0.0030965 NADP+ + 0.010648 phosphatidylethanolamine (dioctadecanoyl, n-C18:0) + 0.010648 Phosphatidylethanolamine (14-methyl-hexadecanoyl, anteiso-C17) + 0.010648 Phosphatidylethanolamine (15-methyl-hexadecanoyl, iso-C17) + 0.010648 Phosphatidylglycerol (dioctadecanoyl, n-C18:0) + 0.010648 Phosphatidylglycerol (14-methyl-hexadecanoyl, anteiso-C17) + 0.010648 Phosphatidylglycerol (15-methyl-hexadecanoyl, iso-C17) + 0.15452 L-phenylalanine + 0.0030965 Protoheme + 0.18435 L-proline + Protein biosynthesis + 0.0030965 Putrescine + 0.0030965 Pyridoxal 5-phosphate + 0.0030965 Ubiquinone-8 + 0.0030965 Riboflavin + RNA transcription + 0.17946 L-serine + 0.0030965 Siroheme + 0.0030965 sulfate + 0.0030965 Spermidine + 0.001885 minor teichoic acid (acetylgalactosamine glucose phosphate, n=30) + 0.001806 teichuronic acid (GlcA + GalNac, 45 repeating unit) + 0.0030965 5,6,7,8-Tetrahydrofolate + 0.0030965 Thiamine diphosphate + 0.21107 L-threonine + 0.047202 L-tryptophan + 0.12068 L-tyrosine + 0.025011 Undecaprenyl diphosphate + 0.001806 UDP-D-glucuronate + 0.090832 UTP + 0.35223 L-valine + 0.0030965 Zinc => 0.025011 Peptidoglycan polymer (n-1 subunits) + 40 ADP + 0.0030965 apoprotein + Produced biomass + 0.0030965 Cobinamide + 0.0030965 5,6-Dimethylbenzimidazole + 40 H+ + 39.9969 phosphate + 0.48461 Diphosphate  (cytosol)

12. Nitrate reductase (Menaquinol-8), EC 1.7.99.4
   2 H+ [cytosol] + Menaquinol 8 [cytosol] + Nitrate [cytosol] => H2O [cytosol] + 2 H+ [extracellular space] + Menaquinone 8 [cytosol] + Nitrite [cytosol]
   Genes: 908247.3.2056_3.peg or 908247.3.2057_4.peg or 908247.3.2058_2.peg or 908247.3.2059_1.peg

13. Trimethylamine N-oxide reductase (menaquinol 8), EC 1.6.6.9
   H+ + Menaquinol 8 + Trimethylamine N-oxide => H2O + Menaquinone 8 + trimethylamine  (cytosol)

14. NADH dehydrogenase (demethylmenaquinone-8 & 0 protons), EC 1.6.5.3
   2-Demethylmenaquinone 8 + H+ + NADH => 2-Demethylmenaquinol 8 + NAD+  (cytosol)
   Genes: (EOQ_RS01245 or EOQ_RS01230) or EOQ_RS13485

15. Trimethylamine N-oxide reductase (demethylmenaquinol 8), EC 1.6.6.9
   2-Demethylmenaquinol 8 + H+ + Trimethylamine N-oxide => 2-Demethylmenaquinone 8 + H2O + trimethylamine  (cytosol)